A KEGG organism pathway
Organism: Streptococcus pneumoniae SPN034183 (serotype 3) (Prokaryotes > Bacteria > Bacilli > Streptococcus)
Derived from the reference map by orthology, which does not show that the pathway is active here.

## Reactions
* UDP-N-acetyl-alpha-D-glucosamine => UDP-N-acetyl-3-(1-carboxyvinyl)-D-glucosamine. Phosphoenolpyruvate + UDP-N-acetyl-alpha-D-glucosamine <=> UDP-N-acetyl-3-(1-carboxyvinyl)-D-glucosamine + Orthophosphate (R00660, EC 2.5.1.7). Catalysed by UDP-N-acetylglucosamine 1-carboxyvinyltransferase: murZ (SPN034183_09920), murA1 (SPN034183_17290).
* UDP-N-acetyl-3-(1-carboxyvinyl)-D-glucosamine => UDP-N-acetylmuramate. UDP-N-acetylmuramate + NAD+ <=> UDP-N-acetyl-3-(1-carboxyvinyl)-D-glucosamine + NADH + H+ (R03191, EC 1.3.1.98). Catalysed by UDP-N-acetylmuramate dehydrogenase: murB (SPN034183_12210).
* UDP-N-acetylmuramate => UDP-N-acetylmuramoyl-L-alanine. ATP + UDP-N-acetylmuramate + L-Alanine <=> ADP + Orthophosphate + UDP-N-acetylmuramoyl-L-alanine (R03193, EC 6.3.2.8). Catalysed by UDP-N-acetylmuramate--alanine ligase: murC (SPN034183_13320).
* UDP-N-acetylmuramoyl-L-alanine => UDP-N-acetylmuramoyl-L-alanyl-D-glutamate. ATP + UDP-N-acetylmuramoyl-L-alanine + D-Glutamate <=> ADP + Orthophosphate + UDP-N-acetylmuramoyl-L-alanyl-D-glutamate (R02783, EC 6.3.2.9). Catalysed by UDP-N-acetylmuramoylalanine--D-glutamate ligase: murD (SPN034183_06320).
* UDP-N-acetylmuramoyl-L-alanyl-D-glutamate => UDP-N-acetylmuramoyl-L-alanyl-gamma-D-glutamyl-L-lysine. ATP + UDP-N-acetylmuramoyl-L-alanyl-D-glutamate + L-Lysine <=> ADP + Orthophosphate + UDP-N-acetylmuramoyl-L-alanyl-gamma-D-glutamyl-L-lysine (R02786, EC 6.3.2.7). Catalysed by UDP-N-acetylmuramoyl-L-alanyl-D-glutamate-L-lysine ligase: murE (SPN034183_13400).
* UDP-N-acetylmuramoyl-L-alanyl-gamma-D-glutamyl-L-lysine + D-Alanyl-D-alanine => UDPMurNAc(oyl-L-Ala-D-gamma-Glu-L-Lys-D-Ala-D-Ala). ATP + UDP-N-acetylmuramoyl-L-alanyl-gamma-D-glutamyl-L-lysine + D-Alanyl-D-alanine <=> ADP + Orthophosphate + UDPMurNAc(oyl-L-Ala-D-gamma-Glu-L-Lys-D-Ala-D-Ala) (R04573, EC 6.3.2.10). Catalysed by UDP-N-acetylmuramoyl-tripeptide--D-alanyl-D-alanine ligase: murF (SPN034183_14640).
* UDPMurNAc(oyl-L-Ala-D-gamma-Glu-L-Lys-D-Ala-D-Ala) + di-trans,poly-cis-Undecaprenyl phosphate => MurAc(oyl-L-Ala-D-gamma-Glu-L-Lys-D-Ala-D-Ala)-diphospho-undecaprenol. UDPMurNAc(oyl-L-Ala-D-gamma-Glu-L-Lys-D-Ala-D-Ala) + di-trans,poly-cis-Undecaprenyl phosphate <=> UMP + MurAc(oyl-L-Ala-D-gamma-Glu-L-Lys-D-Ala-D-Ala)-diphospho-undecaprenol (R05629, EC 2.7.8.13). Catalysed by phospho-N-acetylmuramoyl-pentapeptide-transferase: mraY (SPN034183_03530).
* MurAc(oyl-L-Ala-D-gamma-Glu-L-Lys-D-Ala-D-Ala)-diphospho-undecaprenol => Undecaprenyl-diphospho-N-acetylmuramoyl-(N-acetylglucosamine)-L-alanyl-gamma-D-glutamyl-L-lysyl-D-alanyl-D-alanine. MurAc(oyl-L-Ala-D-gamma-Glu-L-Lys-D-Ala-D-Ala)-diphospho-undecaprenol + UDP-N-acetyl-alpha-D-glucosamine <=> Undecaprenyl-diphospho-N-acetylmuramoyl-(N-acetylglucosamine)-L-alanyl-gamma-D-glutamyl-L-lysyl-D-alanyl-D-alanine + UDP (R05662, EC 2.4.1.227). Catalysed by UDP-N-acetylglucosamine--N-acetylmuramyl-(pentapeptide) pyrophosphoryl-undecaprenol N-acetylglucosamine transferase: murG (SPN034183_06330).
* Undecaprenyl-diphospho-N-acetylmuramoyl-(N-acetylglucosamine)-L-alanyl-gamma-D-glutamyl-L-lysyl-D-alanyl-D-alanine => Undecaprenyl-diphospho-N-acetylmuramoyl-(N-acetylglucosamine)-L-alanyl-D-isoglutaminyl-L-lysyl-D-alanyl-D-alanine. ATP + Undecaprenyl-diphospho-N-acetylmuramoyl-(N-acetylglucosamine)-L-alanyl-gamma-D-glutamyl-L-lysyl-D-alanyl-D-alanine + Ammonia <=> ADP + Orthophosphate + Undecaprenyl-diphospho-N-acetylmuramoyl-(N-acetylglucosamine)-L-alanyl-D-isoglutaminyl-L-lysyl-D-alanyl-D-alanine (R05030, EC 6.3.5.13). Catalysed by lipid II isoglutaminyl synthase (glutamine-hydrolysing): SPN034183_13940; lipid II isoglutaminyl synthase (glutamine-hydrolysing): SPN034183_13930.
* Undecaprenyl-diphospho-N-acetylmuramoyl-(N-acetylglucosamine)-L-alanyl-gamma-D-glutamyl-L-lysyl-D-alanyl-D-alanine => Undecaprenyl-diphospho-N-acetylmuramoyl-(N-acetylglucosamine)-L-alanyl-gamma-D-glutamyl-L-lysyl-(L-alanyl)-D-alanyl-D-alanine. L-Alanyl-tRNA + Undecaprenyl-diphospho-N-acetylmuramoyl-(N-acetylglucosamine)-L-alanyl-gamma-D-glutamyl-L-lysyl-D-alanyl-D-alanine <=> tRNA(Ala) + Undecaprenyl-diphospho-N-acetylmuramoyl-(N-acetylglucosamine)-L-alanyl-gamma-D-glutamyl-L-lysyl-(L-alanyl)-D-alanyl-D-alanine (R08779, EC 2.3.2.10). Catalysed by serine/alanine adding enzyme: murM (SPN034183_05640).
* Undecaprenyl-diphospho-N-acetylmuramoyl-(N-acetylglucosamine)-L-alanyl-gamma-D-glutamyl-L-lysyl-(L-alanyl)-D-alanyl-D-alanine => Undecaprenyl-diphospho-N-acetylmuramoyl-(N-acetylglucosamine)-L-alanyl-gamma-D-glutamyl-L-lysyl-(L-alanyl-L-alanyl)-D-alanyl-D-alanine. L-Alanyl-tRNA + Undecaprenyl-diphospho-N-acetylmuramoyl-(N-acetylglucosamine)-L-alanyl-gamma-D-glutamyl-L-lysyl-(L-alanyl)-D-alanyl-D-alanine <=> tRNA(Ala) + Undecaprenyl-diphospho-N-acetylmuramoyl-(N-acetylglucosamine)-L-alanyl-gamma-D-glutamyl-L-lysyl-(L-alanyl-L-alanyl)-D-alanyl-D-alanine (R08780, EC 2.3.2.-). Catalysed by alanine adding enzyme: murN (SPN034183_05650).
* UDP-N-acetylmuramoyl-L-alanyl-gamma-D-glutamyl-meso-2,6-diaminopimelate + D-Alanyl-D-alanine => UDP-N-acetylmuramoyl-L-alanyl-D-glutamyl-6-carboxy-L-lysyl-D-alanyl-D-alanine. ATP + UDP-N-acetylmuramoyl-L-alanyl-gamma-D-glutamyl-meso-2,6-diaminopimelate + D-Alanyl-D-alanine <=> ADP + Orthophosphate + UDP-N-acetylmuramoyl-L-alanyl-D-glutamyl-6-carboxy-L-lysyl-D-alanyl-D-alanine (R04617, EC 6.3.2.10). Catalysed by UDP-N-acetylmuramoyl-tripeptide--D-alanyl-D-alanine ligase: murF.
* UDP-N-acetylmuramoyl-L-alanyl-D-glutamyl-6-carboxy-L-lysyl-D-alanyl-D-alanine + di-trans,poly-cis-Undecaprenyl phosphate => Undecaprenyl-diphospho-N-acetylmuramoyl-L-alanyl-D-glutamyl-meso-2,6-diaminopimeloyl-D-alanyl-D-alanine. UDP-N-acetylmuramoyl-L-alanyl-D-glutamyl-6-carboxy-L-lysyl-D-alanyl-D-alanine + di-trans,poly-cis-Undecaprenyl phosphate <=> UMP + Undecaprenyl-diphospho-N-acetylmuramoyl-L-alanyl-D-glutamyl-meso-2,6-diaminopimeloyl-D-alanyl-D-alanine (R05630, EC 2.7.8.13). Catalysed by phospho-N-acetylmuramoyl-pentapeptide-transferase: mraY.
* Undecaprenyl-diphospho-N-acetylmuramoyl-L-alanyl-D-glutamyl-meso-2,6-diaminopimeloyl-D-alanyl-D-alanine => Undecaprenyl-diphospho-N-acetylmuramoyl-(N-acetylglucosamine)-L-alanyl-D-glutamyl-meso-2,6-diaminopimeloyl-D-alanyl-D-alanine. Undecaprenyl-diphospho-N-acetylmuramoyl-L-alanyl-D-glutamyl-meso-2,6-diaminopimeloyl-D-alanyl-D-alanine + UDP-N-acetyl-alpha-D-glucosamine <=> Undecaprenyl-diphospho-N-acetylmuramoyl-(N-acetylglucosamine)-L-alanyl-D-glutamyl-meso-2,6-diaminopimeloyl-D-alanyl-D-alanine + UDP (R05032, EC 2.4.1.227). Catalysed by UDP-N-acetylglucosamine--N-acetylmuramyl-(pentapeptide) pyrophosphoryl-undecaprenol N-acetylglucosamine transferase: murG.
* UDP-N-acetyl-3-(1-carboxyvinyl)-D-glucosamine => UDP-N-acetylmuramate. UDP-N-acetylmuramate + NADP+ <=> UDP-N-acetyl-3-(1-carboxyvinyl)-D-glucosamine + NADPH + H+ (R03192, EC 1.3.1.98). Catalysed by UDP-N-acetylmuramate dehydrogenase: murB.
* D-Alanine <=> D-Alanyl-D-alanine. ATP + 2 D-Alanine <=> ADP + Orthophosphate + D-Alanyl-D-alanine (R01150, EC 6.3.2.4). Catalysed by D-alanine-D-alanine ligase: ddlA (SPN034183_14650).
* di-trans,poly-cis-Undecaprenol => di-trans,poly-cis-Undecaprenyl phosphate. ATP + di-trans,poly-cis-Undecaprenol <=> ADP + di-trans,poly-cis-Undecaprenyl phosphate (R05626, EC 2.7.1.66). Catalysed by undecaprenol kinase: dgk (SPN034183_08680).
* trans,trans-Farnesyl diphosphate => di-trans,poly-cis-Undecaprenyl diphosphate. trans,trans-Farnesyl diphosphate + 8 Isopentenyl diphosphate <=> di-trans,poly-cis-Undecaprenyl diphosphate + 8 Diphosphate (R06447, EC 2.5.1.31). Catalysed by undecaprenyl diphosphate synthase: uppS (SPN034183_02870).
* di-trans,poly-cis-Undecaprenyl diphosphate => di-trans,poly-cis-Undecaprenyl phosphate. di-trans,poly-cis-Undecaprenyl diphosphate + H2O <=> di-trans,poly-cis-Undecaprenyl phosphate + Orthophosphate (R05627, EC 3.6.1.27). Catalysed by undecaprenyl-diphosphatase: bacA (SPN034183_04450).

## Other genes on the map
* SPN034183_09540: D-Ala D-Ala ligase
* pbp1A (SPN034183_03710): putative penicillin-binding protein 1A [K05366; EC 2.4.99.28, 3.4.16.4]
* pbp2A (SPN034183_17730): penicillin-binding protein 2a [K12555; EC 2.4.99.28, 3.4.16.4]
* ftsW (SPN034183_09780): putative cell division protein [K03588; EC 2.4.99.28]
* SPN034183_07300: putative peptidoglycan biosynthesis membrane protein [K05837; EC 2.4.99.28]
* SPN034183_07820: putative D-alanyl-D-alanine carboxypeptidase [K07258; EC 3.4.16.4]
* SPN034183_05790: putative carboxypeptidase [K07260; EC 3.4.17.14]
* pbp1B (SPN034183_18560): penicillin-binding protein 1B [K03693]
* penA (SPN034183_14670): penicillin-binding protein 2b [K00687]
* pbpX (SPN034183_03520): putative penicillin binding protein 2x [K12556]

This pathway is Peptidoglycan biosynthesis - Streptococcus pneumoniae SPN034183 (serotype 3).
KEGG pathway spnu00550
Class: Metabolism > Glycan biosynthesis and metabolism

Peptidoglycan is a macromolecule made of long aminosugar strands cross-linked by short peptides. It forms the cell wall in bacteria surrounding the cytoplasmic membrane. The glycan strands are typically comprised of repeating N-acetylglucosamine (GlcNAc) and N-acetylmuramic acid (MurNAc) disaccharides. Each MurNAc is linked to a peptide of three to five amino acid residues. Disaccharide subunits are first assembled on the cytoplasmic side of the bacterial membrane on a polyisoprenoid anchor (lipid I and II). Polymerization of disaccharide subunits by transglycosylases and cross-linking of glycan strands by transpeptidases occur on the other side of the membrane. Bacterial cell wall biosynthesis inhibitors form a major class of antibiotics.
